Pathway: Biosynthesis of secondary metabolites - Phoxinus phoxinus (Eurasian minnow)
KEGG pathway pphx01110
Organism: Phoxinus phoxinus (Eurasian minnow)
Derived from the reference map by orthology, which does not show that the pathway is active here.
Only part of this genome's gene assignments is listed here.
Class: Pathway map

## C10-C20 isoprenoid biosynthesis, non-plant eukaryotes (module M00367, complete in this genome)
(1) Dimethylallyl diphosphate + Isopentenyl diphosphate <=> Geranyl diphosphate. Dimethylallyl diphosphate + Isopentenyl diphosphate <=> Diphosphate + Geranyl diphosphate (R01658, EC 2.5.1.1). Catalysed by geranylgeranyl diphosphate synthase, type III: ggps1 (307009952).
(2) Geranyl diphosphate + Isopentenyl diphosphate <=> trans,trans-Farnesyl diphosphate. Geranyl diphosphate + Isopentenyl diphosphate <=> Diphosphate + trans,trans-Farnesyl diphosphate (R02003, EC 2.5.1.10). Catalysed by geranylgeranyl diphosphate synthase, type III: ggps1.
(3) trans,trans-Farnesyl diphosphate + Isopentenyl diphosphate <=> Geranylgeranyl diphosphate. trans,trans-Farnesyl diphosphate + Isopentenyl diphosphate <=> Diphosphate + Geranylgeranyl diphosphate (R02061, EC 2.5.1.29). Catalysed by geranylgeranyl diphosphate synthase, type III: ggps1.

## Further reactions
- 4,4-Dimethyl-5alpha-cholesta-8,14,24-trien-3beta-ol <=> 14-Demethyllanosterol. 14-Demethyllanosterol + NADP+ <=> 4,4-Dimethyl-5alpha-cholesta-8,14,24-trien-3beta-ol + NADPH + H+ (R05639, EC 1.3.1.70). Catalysed by Delta14-sterol reductase (lamin-B receptor): lbr (306983332).
- 14-Demethyllanosterol <=> 4alpha-Methylzymosterol-4-carboxylate. 14-Demethyllanosterol + 6 Ferrocytochrome b5 + 3 Oxygen + 6 H+ <=> 4alpha-Methylzymosterol-4-carboxylate + 6 Ferricytochrome b5 + 4 H2O (R07509, EC 1.14.18.9). Catalysed by methylsterol monooxygenase: msmo1 (307000894).
- 4alpha-Methylzymosterol <=> 4alpha-Carboxy-5alpha-cholesta-8,24-dien-3beta-ol. 4alpha-Methylzymosterol + 6 Ferrocytochrome b5 + 3 Oxygen + 6 H+ <=> 4alpha-Carboxy-5alpha-cholesta-8,24-dien-3beta-ol + 6 Ferricytochrome b5 + 4 H2O (R12403, EC 1.14.18.9). Catalysed by methylsterol monooxygenase: msmo1.
- OPC8-CoA <=> trans-2-Enoyl-OPC8-CoA. OPC8-CoA + FAD <=> trans-2-Enoyl-OPC8-CoA + FADH2 (R07888, EC 1.3.3.6). Catalysed by acyl-CoA oxidase: acox3 (306994038), acox1 (307006528).
- OPC6-CoA <=> trans-2-Enoyl-OPC6-CoA. OPC6-CoA + FAD <=> trans-2-Enoyl-OPC6-CoA + FADH2 (R07892, EC 1.3.3.6). Catalysed by acyl-CoA oxidase: acox3, acox1.
- OPC4-CoA <=> trans-2-Enoyl-OPC4-CoA. OPC4-CoA + FAD <=> trans-2-Enoyl-OPC4-CoA + FADH2 (R07896, EC 1.3.3.6). Catalysed by acyl-CoA oxidase: acox3, acox1.
- Acetyl-CoA <=> Acetoacetyl-CoA. 2 Acetyl-CoA <=> CoA + Acetoacetyl-CoA (R00238, EC 2.3.1.16). Catalysed by acetyl-CoA acyltransferase 2: acaa2 (307011166).
- (R)-Mevalonate <=> (R)-5-Phosphomevalonate. ATP + (R)-Mevalonate <=> ADP + (R)-5-Phosphomevalonate (R02245, EC 2.7.1.36). Catalysed by mevalonate kinase: mvk (306996270).
- L-Glutamate <=> L-Glutamyl-tRNA(Glu). tRNA(Glu) + L-Glutamate + ATP <=> L-Glutamyl-tRNA(Glu) + Diphosphate + AMP (R05578, EC 6.1.1.17). Catalysed by glutamyl-tRNA synthetase: ears2 (306999831).
- Hydroxypyruvate <=> D-Glycerate. D-Glycerate + NAD+ <=> Hydroxypyruvate + NADH + H+ (R01388, EC 1.1.1.81). Catalysed by glyoxylate/hydroxypyruvate reductase: grhprb (307000046), grhpra (307008264).
- Hydroxypyruvate <=> D-Glycerate. D-Glycerate + NADP+ <=> Hydroxypyruvate + NADPH + H+ (R01392, EC 1.1.1.79, 1.1.1.81). Catalysed by glyoxylate/hydroxypyruvate reductase: grhprb, grhpra.
- Glycine <=> Ammonia. Glycine + Tetrahydrofolate + NAD+ <=> 5,10-Methylenetetrahydrofolate + Ammonia + CO2 + NADH + H+ (R01221, EC 1.4.1.27). Catalysed by dihydrolipoyl dehydrogenase: dld (306993904); glycine cleavage system T protein (aminomethyltransferase): amt (307012074).
- L-Methionine <=> S-Adenosyl-L-methionine. Orthophosphate + Diphosphate + S-Adenosyl-L-methionine <=> ATP + L-Methionine + H2O (R00177, EC 2.5.1.6). Catalysed by S-adenosylmethionine synthetase: mat2b (306983992), mat2al (306991900), mat2aa (306992144), mat2ab (306996003), mat1a (307011057).
- Citrate <=> cis-Aconitate. Citrate <=> cis-Aconitate + H2O (R01325, EC 4.2.1.3). Catalysed by aconitate hydratase: aco1 (306989213), aco2 (306989293).
- cis-Aconitate <=> Isocitrate. Isocitrate <=> cis-Aconitate + H2O (R01900, EC 4.2.1.3). Catalysed by aconitate hydratase: aco1, aco2.
- (S)-Malate <=> Oxaloacetate. (S)-Malate + NAD+ <=> Oxaloacetate + NADH + H+ (R00342, EC 1.1.1.37). Catalysed by malate dehydrogenase: mdh2 (306991658).
- L-Glutamine <=> Carbamoyl phosphate. 2 ATP + L-Glutamine + HCO3- + H2O <=> 2 ADP + Orthophosphate + L-Glutamate + Carbamoyl phosphate (R00575, EC 6.3.5.5). Catalysed by carbamoyl-phosphate synthase / aspartate carbamoyltransferase / dihydroorotase: cad (306983280).
- L-Citrulline <=> N-(L-Arginino)succinate. ATP + L-Citrulline + L-Aspartate <=> AMP + Diphosphate + N-(L-Arginino)succinate (R01954, EC 6.3.4.5). Catalysed by argininosuccinate synthase: ass1 (306995769).
- Acetyl-CoA <=> Malonyl-CoA. ATP + Acetyl-CoA + HCO3- <=> ADP + Orthophosphate + Malonyl-CoA (R00742, EC 6.4.1.2). Catalysed by acetyl-CoA carboxylase / biotin carboxylase 2: acacb (306994997).
- Acetaldehyde <=> Acetate. Acetaldehyde + NAD+ + H2O <=> Acetate + NADH + H+ (R00710, EC 1.2.1.3). Catalysed by aldehyde dehydrogenase family 9 member A1: aldh9a1b (306998269), aldh9a1a.1 (307011918).
- Acetate <=> Acetyl-CoA. ATP + Acetate + CoA <=> AMP + Diphosphate + Acetyl-CoA (R00235, EC 6.2.1.1). Catalysed by acetyl-CoA synthetase: acss2 (306985812), acss2l (306998636), acss1 (307009194).
- Propanoyl-CoA + Acetyl-CoA <=> 2-Methylacetoacetyl-CoA. Propanoyl-CoA + Acetyl-CoA <=> CoA + 2-Methylacetoacetyl-CoA (R00927, EC 2.3.1.16). Catalysed by acetyl-CoA acyltransferase 2: acaa2.
- Pyruvate <=> Phosphoenolpyruvate. ATP + Pyruvate <=> ADP + Phosphoenolpyruvate (R00200, EC 2.7.1.40). Catalysed by pyruvate kinase: pkmb (306993462), pkma (307003432), pklr (307005510).
- Pyruvate <=> Acetyl-CoA. Pyruvate + CoA + NAD+ <=> Acetyl-CoA + CO2 + NADH + H+ (R00209, EC 1.2.1.104). Catalysed by dihydrolipoyl dehydrogenase: dld.
- Sinapyl alcohol <=> Syringyl lignin (R03919, EC 1.11.1.7). Catalysed by peroxiredoxin 6: prdx6 (306983353), LOC306998015 (306998015).
- Dopamine <=> 3,4-Dihydroxyphenylacetaldehyde. Dopamine + H2O + Oxygen <=> 3,4-Dihydroxyphenylacetaldehyde + Ammonia + Hydrogen peroxide (R04300, EC 1.4.3.21). Catalysed by primary-amine oxidase: aoc2 (307007235).
- Coniferyl alcohol <=> Guaiacyl lignin (R02596, EC 1.11.1.7). Catalysed by peroxiredoxin 6: prdx6, LOC306998015.
- 4-Coumaryl alcohol <=> p-Hydroxyphenyl lignin (R04007, EC 1.11.1.7). Catalysed by peroxiredoxin 6: prdx6, LOC306998015.
- 2-Oxoglutarate <=> Succinyl-CoA. 2-Oxoglutarate + CoA + NAD+ <=> Succinyl-CoA + CO2 + NADH + H+ (R08549, EC 1.2.1.105). Catalysed by dihydrolipoyl dehydrogenase: dld.
- L-Serine <=> O-Phospho-L-serine. O-Phospho-L-serine + H2O <=> L-Serine + Orthophosphate (R00582, EC 3.1.3.3). Catalysed by phosphoserine phosphatase: psph (306996497).
- L-Serine <=> L-Cysteine. L-Serine + Hydrogen sulfide <=> L-Cysteine + H2O (R00891, EC 4.2.1.22). Catalysed by cystathionine beta-synthase: cbsa (306999742), cbsb (307001520).
- L-Serine <=> L-Cystathionine. L-Serine + L-Homocysteine <=> L-Cystathionine + H2O (R01290, EC 4.2.1.22). Catalysed by cystathionine beta-synthase: cbsa, cbsb.
- L-Cystathionine <=> L-Homocysteine. L-Cystathionine + H2O <=> L-Homocysteine + Ammonia + Pyruvate (R01286, EC 4.4.1.13). Catalysed by kynurenine---oxoglutarate transaminase / cysteine-S-conjugate beta-lyase / glutamine---phenylpyruvate transaminase: kyat1 (306995950), LOC307006509 (307006509).
- L-Homocysteine <=> L-Methionine. Betaine + L-Homocysteine <=> N,N-Dimethylglycine + L-Methionine (R02821, EC 2.1.1.5). Catalysed by betaine-homocysteine S-methyltransferase: bhmt (306984149).
- L-Homocysteine <=> L-Methionine. S-Methyl-L-methionine + L-Homocysteine <=> 2 L-Methionine (R11063, EC 2.1.1.10). Catalysed by homocysteine S-methyltransferase: LOC307007309 (307007309).
- 2-Phospho-D-glycerate <=> Phosphoenolpyruvate. 2-Phospho-D-glycerate <=> Phosphoenolpyruvate + H2O (R00658, EC 4.2.1.11). Catalysed by enolase 4: eno4 (307009011).
- 2-Phospho-D-glycerate <=> 3-Phospho-D-glycerate (R01518, EC 5.4.2.11). Catalysed by 2,3-bisphosphoglycerate-dependent phosphoglycerate mutase: pgam2 (306984614), pgam1b (307000609), pgam1a (307010846); bisphosphoglycerate/phosphoglycerate mutase: bpgm (306993821).
- Ammonia <=> L-Glutamine. L-Glutamine + H2O <=> L-Glutamate + Ammonia (R00256, EC 6.3.5.5). Catalysed by carbamoyl-phosphate synthase / aspartate carbamoyltransferase / dihydroorotase: cad.
- ATP + Glycerone <=> ADP + Glycerone phosphate (R01011, EC 2.7.1.29). Catalysed by triose/dihydroxyacetone kinase / FAD-AMP lyase (cyclizing): tkfc (306989978).
- Links 1-Acylglycerol and Glycerol. 1-Acylglycerol + H2O <=> Glycerol + Fatty acid (R01351, EC 3.1.1.23). Catalysed by abhydrolase domain-containing protein 16A: abhd16a (307005732).
- Links D-Glyceraldehyde and D-Glycerate. D-Glyceraldehyde + NAD+ + H2O <=> D-Glycerate + NADH + H+ (R01752, EC 1.2.1.3). Catalysed by aldehyde dehydrogenase family 9 member A1: aldh9a1b, aldh9a1a.1.
- Links Triacylglycerol and 1,2-Diacyl-sn-glycerol. Triacylglycerol + H2O <=> 1,2-Diacyl-sn-glycerol + Fatty acid (R02250, EC 3.1.1.3). Catalysed by patatin-like phospholipase domain-containing protein 2: pnpla2 (306993178); endothelial lipase: lipg (307011232).
- 1,2-Diacyl-sn-glycerol <=> Phosphatidate. Phosphatidate + H2O <=> 1,2-Diacyl-sn-glycerol + Orthophosphate (R02239, EC 3.1.3.4). Catalysed by phospholipid phosphatase: plpp2b (306987694), plpp1a (306991240), ppap2d (306994562), plpp2a (306998619), plpp1b (307011198), plpp3 (307012777); phosphatidate phosphatase LPIN: lpin1b (306983944), lpin2 (306998855), LOC307006704 (307006704), lpin1a (307009040).
- Phosphatidylethanolamine <=> Phosphatidate. Phosphatidylethanolamine + H2O <=> Ethanolamine + Phosphatidate (R02051, EC 3.1.4.4). Catalysed by phospholipase D3/4: pld3 (307003048).
- Phosphatidylcholine <=> Phosphatidate. Phosphatidylcholine + H2O <=> Phosphatidate + Choline (R01310, EC 3.1.4.4). Catalysed by phospholipase D3/4: pld3.
- Phosphatidate <=> 1-Acyl-sn-glycerol 3-phosphate. Phosphatidate + CoA <=> 1-Acyl-sn-glycerol 3-phosphate + Acyl-CoA (R02241, EC 2.3.1.51). Catalysed by lysocardiolipin and lysophospholipid acyltransferase: lclat1 (307010375); lysophosphatidic acid acyltransferase / lysophosphatidylinositol acyltransferase: agpat3 (307000914), agpat4 (307010498).
- Phosphatidylcholine <=> (9Z,12Z,15Z)-Octadecatrienoic acid. Phosphatidylcholine + H2O <=> 1-Acyl-sn-glycero-3-phosphocholine + (9Z,12Z,15Z)-Octadecatrienoic acid (R07859, EC 3.1.1.4). Catalysed by secretory phospholipase A2: pla2g3 (306992034), pla2g12a (307000963), pla2g10 (307002094), pla2g1b (307011121); phospholipase B1, membrane-associated: LOC306983465 (306983465), plb1 (307008908); cytosolic phospholipase A2: pla2g4ab (306983340), pla2g4aa (306999576); calcium-independent phospholipase A2: pla2g6 (306987686).
- Phosphatidylethanolamine <=> 1,2-Diacyl-sn-glycerol. Phosphatidylethanolamine + H2O <=> 1,2-Diacyl-sn-glycerol + Ethanolamine phosphate (R02052, EC 3.1.4.62). Catalysed by sphingomyelin synthase / ceramide phosphoethanolamine synthase / phosphatidylethanolamine phospholipase C: sgms1b (306989356), sgms2a (306999813), sgms1a (307009757); ceramide phosphoethanolamine synthase / phosphatidylethanolamine phospholipase C: LOC307009155 (307009155).
- N-Methylputrescine <=> 1-Methylpyrrolinium. N-Methylputrescine + Oxygen + H+ <=> 1-Methylpyrrolinium + Hydrogen peroxide + Ammonia (R04027, EC 1.4.3.21). Catalysed by primary-amine oxidase: aoc2.
- 2-Polyprenyl-3-methyl-6-methoxy-1,4-benzoquinone <=> 2-Polyprenyl-3-methyl-5-hydroxy-6-methoxy-1,4-benzoquinone. 2-Polyprenyl-3-methyl-6-methoxy-1,4-benzoquinone + NADH + Oxygen <=> 2-Polyprenyl-3-methyl-5-hydroxy-6-methoxy-1,4-benzoquinone + NAD+ + H2O (R13408, EC 1.14.13.253). Catalysed by 3-demethoxyubiquinone 3-hydroxylase (NADH): coq7 (307006767).
- D-Glyceraldehyde 3-phosphate <=> Glycerone phosphate (R01015, EC 5.3.1.1). Catalysed by triosephosphate isomerase (TIM): tpi1a (306986794), tpi1b (307005141).
- 2-Oxoadipate <=> Glutaryl-CoA. 2-Oxoadipate + CoA + NAD+ <=> Glutaryl-CoA + CO2 + NADH + H+ (R01933, EC 1.2.1.-). Catalysed by dihydrolipoyl dehydrogenase: dld.
- L-Arginine <=> L-Citrulline. 2 L-Arginine + 4 Oxygen + 3 NADPH + 3 H+ <=> 2 Nitric oxide + 2 L-Citrulline + 3 NADP+ + 4 H2O (R00557, EC 1.14.13.39). Catalysed by nitric-oxide synthase, brain: nos1 (306995056); nitric-oxide synthase, inducible: LOC306995546 (306995546), LOC306995613 (306995613), nos2b (306996696).
- Propanoyl-CoA <=> (S)-Methylmalonyl-CoA. ATP + Propanoyl-CoA + HCO3- <=> ADP + Orthophosphate + (S)-Methylmalonyl-CoA (R01859, EC 6.4.1.3). Catalysed by propionyl-CoA carboxylase beta subunit: pccb (306998370).
- (S)-Malate <=> Fumarate. (S)-Malate <=> Fumarate + H2O (R01082, EC 4.2.1.2). Catalysed by fumarate hydratase, class II: fh (306989381).
- D-Glucose 1-phosphate <=> alpha-D-Glucose 6-phosphate (R00959, EC 5.4.2.2). Catalysed by phosphoglucomutase: LOC306998275 (306998275), pgm1 (307007164).
- 6-Phospho-D-gluconate <=> D-Ribulose 5-phosphate. 6-Phospho-D-gluconate + NADP+ <=> D-Ribulose 5-phosphate + CO2 + NADPH + H+ (R01528, EC 1.1.1.44). Catalysed by 6-phosphogluconate dehydrogenase: pgd (306985543).
- 6-Phospho-D-gluconate <=> D-Ribulose 5-phosphate. 6-Phospho-D-gluconate + NAD+ <=> D-Ribulose 5-phosphate + CO2 + NADH + H+ (R10221, EC 1.1.1.343). Catalysed by 6-phosphogluconate dehydrogenase: pgd.
- D-Glucose 1-phosphate <=> D-Glucose 6-phosphate (R08639, EC 5.4.2.2). Catalysed by phosphoglucomutase: LOC306998275, pgm1.
- D-Glucose 6-phosphate <=> D-Glucose. ATP + D-Glucose <=> ADP + D-Glucose 6-phosphate (R00299, EC 2.7.1.1). Catalysed by hexokinase: hk2 (306995685), hkdc1 (307010335), hk1 (307010336).
- D-Glucono-1,5-lactone <=> D-Gluconic acid. D-Glucono-1,5-lactone + H2O <=> D-Gluconic acid (R01519, EC 3.1.1.17). Catalysed by gluconolactonase: rgn (307007486).
- D-Glucose 6-phosphate <=> D-Glucose. D-Glucose 6-phosphate + H2O <=> D-Glucose + Orthophosphate (R00303, EC 3.1.3.9). Catalysed by glucose-6-phosphatase: g6pc1a.1 (306989118), g6pc3 (306989216), g6pc1a.2 (306989358), g6pc1b (307010095).
- D-Glucose 6-phosphate <=> 1D-myo-Inositol 3-phosphate (R07324, EC 5.5.1.4). Catalysed by myo-inositol-1-phosphate synthase: LOC306998716 (306998716).
- 1D-myo-Inositol 3-phosphate <=> myo-Inositol. 1D-myo-Inositol 3-phosphate + H2O <=> myo-Inositol + Orthophosphate (R01187, EC 3.1.3.25). Catalysed by myo-inositol-1(or 4)-monophosphatase: impa2 (306992965), impa1 (306998072).
- Succinate <=> Succinyl-CoA. GTP + Succinate + CoA <=> GDP + Orthophosphate + Succinyl-CoA (R00432, EC 6.2.1.4). Catalysed by succinyl-CoA synthetase alpha subunit: suclg1 (307000779); succinyl-CoA synthetase beta subunit: suclg2 (306990429), sucla2 (307007157).
- Succinate <=> Succinyl-CoA. ITP + Succinate + CoA <=> IDP + Orthophosphate + Succinyl-CoA (R00727, EC 6.2.1.4). Catalysed by succinyl-CoA synthetase alpha subunit: suclg1; succinyl-CoA synthetase beta subunit: suclg2, sucla2.
- Cadaverine <=> 5-Aminopentanal. Cadaverine + H2O + Oxygen <=> 5-Aminopentanal + Ammonia + Hydrogen peroxide (R06740, EC 1.4.3.21). Catalysed by primary-amine oxidase: aoc2.
- Xanthosine 5'-phosphate <=> Xanthine. Xanthosine 5'-phosphate + Diphosphate <=> Xanthine + 5-Phospho-alpha-D-ribose 1-diphosphate (R02142, EC 2.4.2.8). Catalysed by hypoxanthine phosphoribosyltransferase: hprt1l (306993603), hprt1 (307008571).
- Xanthosine 5'-phosphate <=> Xanthosine. Xanthosine 5'-phosphate + H2O <=> Xanthosine + Orthophosphate (R02719, EC 3.1.3.5). Catalysed by 5'-nucleotidase: nt5c1bb (306983911), nt5c1aa (306986767), nt5m (306989796), LOC306991668 (306991668), LOC306993403 (306993403), nt5c2b (307000287), nt5c1ab (307009207), nt5c2a (307010096), LOC307010943 (307010943).
- Ethanol <=> Acetaldehyde. Ethanol + NADP+ <=> Acetaldehyde + NADPH + H+ (R00746, EC 1.1.1.2). Catalysed by alcohol dehydrogenase (NADP+): akr1a1a (306995251), akr1a1b (307007336).
- Butanoyl-CoA <=> Crotonoyl-CoA. Butanoyl-CoA + FAD <=> FADH2 + Crotonoyl-CoA (R01175, EC 1.3.3.6). Catalysed by acyl-CoA oxidase: acox3, acox1.
- alpha-D-Glucose <=> beta-D-Glucose (R01602, EC 5.1.3.3). Catalysed by aldose 1-epimerase: galm (307010076).
- beta-D-Glucose <=> beta-D-Glucose 6-phosphate. ATP + beta-D-Glucose <=> ADP + beta-D-Glucose 6-phosphate (R01600, EC 2.7.1.1). Catalysed by hexokinase: hk2, hkdc1, hk1.
- alpha-D-Glucose <=> alpha-D-Glucose 6-phosphate. ATP + alpha-D-Glucose <=> ADP + alpha-D-Glucose 6-phosphate (R01786, EC 2.7.1.1). Catalysed by hexokinase: hk2, hkdc1, hk1.
- (S)-3-Hydroxybutanoyl-CoA <=> Acetoacetyl-CoA. (S)-3-Hydroxybutanoyl-CoA + NAD+ <=> Acetoacetyl-CoA + NADH + H+ (R01975, EC 1.1.1.35). Catalysed by enoyl-CoA hydratase / 3-hydroxyacyl-CoA dehydrogenase / 3,2-trans-enoyl-CoA isomerase: ehhadh (307001566).
- Long-chain acyl-CoA <=> Long-chain fatty acid. Long-chain acyl-CoA + H2O <=> Long-chain fatty acid + CoA (R09450, EC 3.1.2.2). Catalysed by acyl-coenzyme A thioesterase 7: acot7 (307011556).
- (S)-3-Hydroxybutanoyl-CoA <=> Crotonoyl-CoA. (S)-3-Hydroxybutanoyl-CoA <=> Crotonoyl-CoA + H2O (R03026, EC 4.2.1.17). Catalysed by enoyl-CoA hydratase / 3-hydroxyacyl-CoA dehydrogenase / 3,2-trans-enoyl-CoA isomerase: ehhadh.
- 5-Phosphoribosylamine <=> 5'-Phosphoribosylglycinamide. ATP + 5-Phosphoribosylamine + Glycine <=> ADP + Orthophosphate + 5'-Phosphoribosylglycinamide (R04144, EC 6.3.4.13). Catalysed by phosphoribosylamine--glycine ligase / phosphoribosylglycinamide formyltransferase / phosphoribosylformylglycinamidine cyclo-ligase: gart (307000112).
- 5'-Phosphoribosylglycinamide <=> 5'-Phosphoribosyl-N-formylglycinamide. 10-Formyltetrahydrofolate + 5'-Phosphoribosylglycinamide <=> Tetrahydrofolate + 5'-Phosphoribosyl-N-formylglycinamide (R04325, EC 2.1.2.2). Catalysed by phosphoribosylamine--glycine ligase / phosphoribosylglycinamide formyltransferase / phosphoribosylformylglycinamidine cyclo-ligase: gart.
- 5'-Phosphoribosyl-N-formylglycinamide <=> 2-(Formamido)-N1-(5'-phosphoribosyl)acetamidine. ATP + 5'-Phosphoribosyl-N-formylglycinamide + L-Glutamine + H2O <=> ADP + Orthophosphate + 2-(Formamido)-N1-(5'-phosphoribosyl)acetamidine + L-Glutamate (R04463, EC 6.3.5.3). Catalysed by phosphoribosylformylglycinamidine synthase: pfas (307012732).
- 2-(Formamido)-N1-(5'-phosphoribosyl)acetamidine <=> Aminoimidazole ribotide. ATP + 2-(Formamido)-N1-(5'-phosphoribosyl)acetamidine <=> ADP + Orthophosphate + Aminoimidazole ribotide (R04208, EC 6.3.3.1). Catalysed by phosphoribosylamine--glycine ligase / phosphoribosylglycinamide formyltransferase / phosphoribosylformylglycinamidine cyclo-ligase: gart.
- (2S,3S)-3-Hydroxy-2-methylbutanoyl-CoA <=> 2-Methylacetoacetyl-CoA. (2S,3S)-3-Hydroxy-2-methylbutanoyl-CoA + NAD+ <=> 2-Methylacetoacetyl-CoA + NADH + H+ (R04203, EC 1.1.1.35). Catalysed by enoyl-CoA hydratase / 3-hydroxyacyl-CoA dehydrogenase / 3,2-trans-enoyl-CoA isomerase: ehhadh.
- (2S,3S)-3-Hydroxy-2-methylbutanoyl-CoA <=> 2-Methylbut-2-enoyl-CoA. (2S,3S)-3-Hydroxy-2-methylbutanoyl-CoA <=> 2-Methylbut-2-enoyl-CoA + H2O (R04204, EC 4.2.1.17). Catalysed by enoyl-CoA hydratase / 3-hydroxyacyl-CoA dehydrogenase / 3,2-trans-enoyl-CoA isomerase: ehhadh.
- 1,7-Dimethylxanthine <=> 1,7-Dimethyluric acid. 1,7-Dimethylxanthine + Oxygen + H2O <=> 1,7-Dimethyluric acid + Hydrogen peroxide (R07977, EC 1.17.3.2). Catalysed by xanthine dehydrogenase/oxidase: xdh (307009242).
- UDP-glucose <=> D-Glucose 1-phosphate. UDP-glucose + H2O <=> UMP + D-Glucose 1-phosphate (R00287, EC 3.6.1.9). Catalysed by ectonucleotide pyrophosphatase/phosphodiesterase family member 1/3: LOC306987154 (306987154), enpp1 (307012447).
- D-Fructose <=> D-Fructose 6-phosphate. ATP + D-Fructose <=> ADP + D-Fructose 6-phosphate (R00760, EC 2.7.1.1). Catalysed by hexokinase: hk2, hkdc1, hk1.
- Sucrose <=> D-Fructose. Sucrose + H2O <=> D-Fructose + D-Glucose (R00801, EC 3.2.1.20). Catalysed by neutral alpha-glucosidase C: ganc (307009024).
- (S)-3-Methyl-2-oxopentanoic acid + Enzyme N6-(lipoyl)lysine <=> [Dihydrolipoyllysine-residue (2-methylpropanoyl)transferase] S-(2-methylbutanoyl)dihydrolipoyllysine + CO2 (R04225, EC 1.2.4.4). Catalysed by 2-oxoisovalerate dehydrogenase E1 component subunit alpha: bckdha (307003006).
- Enzyme N6-(dihydrolipoyl)lysine + NAD+ <=> Enzyme N6-(lipoyl)lysine + NADH + H+ (R07618, EC 1.8.1.4). Catalysed by dihydrolipoyl dehydrogenase: dld.

## Modules complete in this genome
- C10-C20 isoprenoid biosynthesis, non-plant eukaryotes (M00367)
